One subsystem of AGORA2 Escherichia coli MP021017 5, a genome-scale metabolic model of Escherichia coli MP021017 5, version 2.01: 34 reactions and 41 genes.

reaction | equation | compartment | EC | gene rule | PMID
3-hydroxycinnamate hydroxylase | 3-hydroxycinnamic acid + H+ + NADH + O2 => 2,3-dihydroxicinnamic acid + H2O + NAD+ | cytosol | 1.14.13.- | ECMP0210175_RS01420 | -
2,3-dihydroxycinnamate 1,2-dioxygenase | 2,3-dihydroxicinnamic acid + O2 => H+ + 2-hydroxy-6-ketononatrienedioate | cytosol | 1.13.11.16 | ECMP0210175_RS01425 | -
2-hydroxy-6-ketononotrienedioate hydrolase | H2O + 2-hydroxy-6-ketononatrienedioate => Fumarate + H+ + 2-Oxopent-4-enoate | cytosol | 3.7.1.14 | ECMP0210175_RS01430 | -
2-oxopent-4-enoate hydratase | H2O + 2-Oxopent-4-enoate => 4-Hydroxy-2-oxopentanoate | cytosol | 4.2.1.80 | WP_000160708.1 or ECMP0210175_RS01435 | -
4-hydroxy-2-oxopentanoate aldolase | 4-Hydroxy-2-oxopentanoate => Acetaldehyde + Pyruvate | cytosol | 4.1.3.39 | (ECMP0210175_RS01445 or WP_001013499.1) or (ECMP0210175_RS01445 or WP_001013499.1) | -
3-(3-hydroxy-phenyl)propionate hydroxylase | 3-(3-hydroxy-phenyl)propionate + H+ + NADH + O2 => 3-(2,3-Dihydroxyphenyl)propanoate + H2O + NAD+ | cytosol | 1.14.13.- | ECMP0210175_RS01420 | -
2,3-dihydroxypheylpropionate 1,2-dioxygenase | 3-(2,3-Dihydroxyphenyl)propanoate + O2 => H+ + 2-Hydroxy-6-oxonona-2,4-diene-1,9-dioate | cytosol | 1.13.11.16 | ECMP0210175_RS01425 | -
2-hydroxy-6-ketonona-2,4-dienedioic acid hydrolase | H2O + 2-Hydroxy-6-oxonona-2,4-diene-1,9-dioate => H+ + 2-Oxopent-4-enoate + Succinate | cytosol | 3.7.1.- | ECMP0210175_RS01430 | -
Cinnamate dioxygenase | trans-Cinnamate + H+ + NADH + O2 => cis-3-(3-carboxyethenyl)-3,5-cyclohexadiene-1,2-diol + NAD+ | cytosol | 1.14.12.19, 1.14.12.- | ECMP0210175_RS14015 or ECMP0210175_RS14020 | -
2,3-dihydroxycinnamate dehydrogenase | cis-3-(3-carboxyethenyl)-3,5-cyclohexadiene-1,2-diol + NAD+ => 2,3-dihydroxicinnamic acid + H+ + NADH | cytosol | 1.3.1.87 | ECMP0210175_RS14030 | -
3-deoxy-D-arabino-heptulosonate 7-phosphate synthetase | D-Erythrose 4-phosphate + H2O + Phosphoenolpyruvate => 2-Dehydro-3-deoxy-D-arabino-heptonate 7-phosphate + phosphate | cytosol | 4.1.2.15 | unknown gene and (ECMP0210175_RS09520 or ECMP0210175_RS03845 or ECMP0210175_RS14610) and unknown gene | -
3-dehydroquinate synthase | 2-Dehydro-3-deoxy-D-arabino-heptonate 7-phosphate => 3-Dehydroquinate + phosphate | cytosol | 4.2.3.4 | WP_000439850.1 or ECMP0210175_RS19045 | -
3-dehydroquinate dehydratase, irreversible | 3-Dehydroquinate => 3-Dehydroshikimate + H2O | cytosol | 4.2.1.10 | ECMP0210175_RS09455 | -
shikimate dehydrogenase | 3-Dehydroshikimate + H+ + NADPH <=> NADP+ + Shikimate | cytosol | 1.1.1.25 | ECMP0210175_RS18495 or ECMP0210175_RS09450 or WP_001411435.1 or WP_001488806.1 | -
shikimate:NAD+ 3-oxidoreductase | NAD+ + Shikimate <=> 3-Dehydroshikimate + H+ + NADH | cytosol | - | WP_001488806.1 | -
shikimate kinase | ATP + Shikimate => ADP + H+ + Shikimate 5-phosphate | cytosol | 2.7.1.71 | 1116061.3.323_3.peg or 1116061.3.3798_1.peg | -
3-phosphoshikimate 1-carboxyvinyltransferase | Phosphoenolpyruvate + Shikimate 5-phosphate <=> 5-O-(1-Carboxyvinyl)-3-phosphoshikimate + phosphate | cytosol | 2.5.1.19 | 1116061.3.971_6.peg | -
chorismate synthase | 5-O-(1-Carboxyvinyl)-3-phosphoshikimate => chorismate + phosphate | cytosol | 4.2.3.5 | 1116061.3.2634_9.peg | -
chorismate mutase | chorismate => Prephenate | cytosol | 5.4.99.5 | 1116061.3.2903_10_13.peg or 1116061.3.2904_10_23.peg or 1116061.3.397_10.peg | -
L-arogenate aminotransferase | L-Arogenate + 2-Oxoglutarate <=> L-glutamate + Prephenate | cytosol | - | WP_001687957.1 or ECMP0210175_RS17455 | -
Phenylalanine Transaminase | 2-Oxoglutarate + L-phenylalanine <=> L-glutamate + keto-phenylpyruvate | cytosol | 2.6.1.1, 2.6.1.42, 2.6.1.5, 2.6.1.57, 2.6.1.58, 2.6.1.9 | 1116061.3.2310_20.peg or 1116061.3.4552_16.peg or 1116061.3.4884_21.peg or 1116061.3.4885_21.peg or 1116061.3.991_21.peg | -
Phenylpyruvate:Oxygen Oxidoreductase (Hydroxylating, Decarboxylating) | O2 + keto-phenylpyruvate => 2-Hydroxyphenylacetate + CO2 | cytosol | 1.13.11.27 | ECMP0210175_RS23545 or ECMP0210175_RS23545 | -
L-arogenate:2-oxoglutarate aminotransferase | L-Arogenate + Oxaloacetate <=> L-aspartate + Prephenate | cytosol | 2.6.1.57 | 1116061.3.2310_20.peg or 1116061.3.4552_16.peg or 1116061.3.4884_21.peg or 1116061.3.4885_21.peg or 1116061.3.991_21.peg | -
prephenate dehydratase | H+ + Prephenate => CO2 + H2O + keto-phenylpyruvate | cytosol | 4.2.1.51 | 1116061.3.2903_10_13.peg | -
L-quinate:NADP+ 3-oxidoreductase | NADP+ + Quinate <=> 3-Dehydroquinate + H+ + NADPH | cytosol | - | WP_001488806.1 | -
Quinate:NAD+ 5-oxidoreductase | NAD+ + Quinate <=> 3-Dehydroquinate + H+ + NADH | cytosol | - | WP_001488806.1 | -
Melilotate 3-monooxygenase | H+ + Melilotate + NADH + O2 => 3-(2,3-Dihydroxyphenyl)propanoate + H2O + NAD+ | cytosol | 1.14.13.4 | ECMP0210175_RS01420 | -
L-Phenylalanine Carboxy-Lyase | H+ + L-phenylalanine => CO2 + 2-phenylethanamine | cytosol | 4.1.1.28, 4.1.1.53 | ECMP0210175_RS22275 or WP_001005586.1 | -
Phenylpropanoate Dioxygenase | H+ + NADH + O2 + Phenylpropanoate => cis-3-(3-carboxyethyl)-3,5-cyclohexadiene-1,2-diol + NAD+ | cytosol | 1.14.12.19 | ECMP0210175_RS14015 or ECMP0210175_RS14020 or (ECMP0210175_RS14035 and ECMP0210175_RS14025) | -
2,3-dihydroxyphenylpropionate dehydrogenase | cis-3-(3-carboxyethyl)-3,5-cyclohexadiene-1,2-diol + NAD+ => 3-(2,3-Dihydroxyphenyl)propanoate + H+ + NADH | cytosol | 1.3.1.87 | ECMP0210175_RS14030 | -
Phenylacetaldehyde:NAD+ Oxidoreductase Phenylalanine Metabolism Styrene Degradation | H2O + NAD+ + phenylacetaldehyde => 2 H+ + NADH + phenylacetate | cytosol | 1.2.1.5 | ECMP0210175_RS05475 | -
Phenylacetate Coenzyme A Ligase | ATP + CoA + phenylacetate => AMP + phenylacetyl-CoA(4-) + Diphosphate | cytosol | 6.2.1.30 | ECMP0210175_RS05540 | -
predicted multicomponent oxygenase/reductase subunit for phenylacetic acid degradation | H2O + O2 + phenylacetyl-CoA(4-) => cis-dihydrodiol derivative of phenylacetyl-CoA | cytosol | 1.14.13.149 | - | -
Beta-ketoadipyl-CoA thiolase | CoA + cis-dihydrodiol derivative of phenylacetyl-CoA + H2O => Acetyl-CoA + 3-hydroxyadipyl-CoA | cytosol | 2.3.1.16 | - | -

Genes: ECMP0210175_RS01420, 1116061.3.2903_10_13.peg, 1116061.3.2904_10_23.peg, 1116061.3.397_10.peg, 1116061.3.2634_9.peg, ECMP0210175_RS14015, ECMP0210175_RS14020, ECMP0210175_RS09520, ECMP0210175_RS03845, ECMP0210175_RS14610, ECMP0210175_RS14030, ECMP0210175_RS01425, WP_000439850.1, ECMP0210175_RS19045, ECMP0210175_RS09455, ECMP0210175_RS01430, ECMP0210175_RS01445, WP_001013499.1, WP_001687957.1, ECMP0210175_RS17455, 1116061.3.2310_20.peg, 1116061.3.4552_16.peg, 1116061.3.4884_21.peg, 1116061.3.4885_21.peg, 1116061.3.991_21.peg, WP_000160708.1, ECMP0210175_RS01435, ECMP0210175_RS05540, ECMP0210175_RS22275, WP_001005586.1, ECMP0210175_RS23545, ECMP0210175_RS14035, ECMP0210175_RS14025, 1116061.3.971_6.peg, WP_001488806.1, ECMP0210175_RS18495, ECMP0210175_RS09450, WP_001411435.1, 1116061.3.323_3.peg, 1116061.3.3798_1.peg, ECMP0210175_RS05475

Subsystem: Phenylalanine metabolism